Pinene, camphor and geraniol degradation - Pseudomonas sp. AN-1
KEGG pathway psao00907
Organism: Pseudomonas sp. AN-1 (Prokaryotes > Bacteria > other Gammaproteobacteria > Pseudomonas)
Derived from the reference map by orthology, which does not show that the pathway is active here.
Only part of this genome's gene assignments is listed here.
Class: Metabolism > Metabolism of terpenoids and polyketides

[Reactions]
3-Hydroxy-3-(4-methylpent-3-en-1-yl)glutaryl-CoA => 7-Methyl-3-oxo-6-octenoyl-CoA. 3-Hydroxy-3-(4-methylpent-3-en-1-yl)glutaryl-CoA <=> 7-Methyl-3-oxo-6-octenoyl-CoA + Acetate (R08090, EC 4.1.3.4). Catalysed by hydroxymethylglutaryl-CoA lyase: SK095_13045.
7-Methyl-3-oxo-6-octenoyl-CoA => 5-Methylhex-4-enoyl-CoA. 7-Methyl-3-oxo-6-octenoyl-CoA + CoA <=> 5-Methylhex-4-enoyl-CoA + Acetyl-CoA (R08091, EC 2.3.1.16). Catalysed by acetyl-CoA acyltransferase: fadA (SK095_00805), SK095_03305, SK095_03425.
(2E)-5-Methylhexa-2,4-dienoyl-CoA => 3-Hydroxy-5-methylhex-4-enoyl-CoA. (2E)-5-Methylhexa-2,4-dienoyl-CoA + H2O <=> 3-Hydroxy-5-methylhex-4-enoyl-CoA (R08093, EC 4.2.1.17). Catalysed by enoyl-CoA hydratase: SK095_02190, SK095_03680, paaF (SK095_17010); 3-hydroxyacyl-CoA dehydrogenase / enoyl-CoA hydratase / 3-hydroxybutyryl-CoA epimerase / enoyl-CoA isomerase: fadB (SK095_00800).
3-Hydroxy-5-methylhex-4-enoyl-CoA => 5-Methyl-3-oxo-4-hexenoyl-CoA. 3-Hydroxy-5-methylhex-4-enoyl-CoA + NAD+ <=> 5-Methyl-3-oxo-4-hexenoyl-CoA + NADH + H+ (R08094, EC 1.1.1.35). Catalysed by 3-hydroxyacyl-CoA dehydrogenase / enoyl-CoA hydratase / 3-hydroxybutyryl-CoA epimerase / enoyl-CoA isomerase: fadB.
5-Methyl-3-oxo-4-hexenoyl-CoA => 3-Methylcrotonyl-CoA. 5-Methyl-3-oxo-4-hexenoyl-CoA + CoA <=> 3-Methylcrotonyl-CoA + Acetyl-CoA (R08095, EC 2.3.1.16). Catalysed by acetyl-CoA acyltransferase: fadA, SK095_03305, SK095_03425.
cis-2-Methyl-5-isopropylhexa-2,5-dienoyl-CoA => 3-Hydroxy-2,6-dimethyl-5-methylene-heptanoyl-CoA. cis-2-Methyl-5-isopropylhexa-2,5-dienoyl-CoA + H2O <=> 3-Hydroxy-2,6-dimethyl-5-methylene-heptanoyl-CoA (R06411, EC 4.2.1.17). Catalysed by enoyl-CoA hydratase: SK095_02190, SK095_03680, paaF; 3-hydroxyacyl-CoA dehydrogenase / enoyl-CoA hydratase / 3-hydroxybutyryl-CoA epimerase / enoyl-CoA isomerase: fadB.
trans-2-Methyl-5-isopropylhexa-2,5-dienoyl-CoA => 3-Hydroxy-2,6-dimethyl-5-methylene-heptanoyl-CoA. trans-2-Methyl-5-isopropylhexa-2,5-dienoyl-CoA + H2O <=> 3-Hydroxy-2,6-dimethyl-5-methylene-heptanoyl-CoA (R06412, EC 4.2.1.17). Catalysed by enoyl-CoA hydratase: SK095_02190, SK095_03680, paaF; 3-hydroxyacyl-CoA dehydrogenase / enoyl-CoA hydratase / 3-hydroxybutyryl-CoA epimerase / enoyl-CoA isomerase: fadB.
